SRR9206215.asm1 (Gibbons-Lab/2021_microbiome_course_data): NAD Metabolism
Organism: an organism or community that the file does not name
5 reactions and 3 genes.
The model file names no subsystems; reactions are grouped by the subsystem or pathway that their identifiers have in BiGG, VMH, KEGG or MetaCyc, so a group may be only a fragment of its pathway.

1. Nicotinate-mononucleotide adenylyltransferase, EC 6.3.5.1
   ATP + Deamino-NAD+ + L-Glutamine + H2O => AMP + L-Glutamate + H+ + NAD+ + Diphosphate  (cytosol)
   Genes: k141_75_3
   Rhea 24384, 24385; KEGG R00257; MetaNetX MNXR97678

2. Nicotinamide ribonucleotide phosphohydrolase, EC 3.1.3.-, 3.1.3.5
   H2O + NMN => Phosphate + N Ribosylnicotinamide  (cytosol)
   Genes: k141_16_154
   Rhea 30815, 30816; KEGG R02323; MetaNetX MNXR101970

3. Purine nucleoside phosphorylase, EC 2.4.2.1
   Phosphate + N Ribosylnicotinamide <=> H+ + Nicotinamide + Alpha-D-Ribose 1-phosphate  (cytosol)
   Genes: k141_99_18
   KEGG R02294; MetaNetX MNXR103048

4. Nucleotide phosphatase, EC 2.4.2.1
   H+ + Nicotinate + Alpha-D-Ribose 1-phosphate => Nicotinate D-ribonucleoside + Phosphate  (cytosol)
   Genes: k141_99_18
   KEGG R02295; MetaNetX MNXR102011

5. 5'-nucleotidase, EC 3.1.3.-, 3.1.3.5
   H2O + Nicotinate D-ribonucleotide => Nicotinate D-ribonucleoside + Phosphate  (cytosol)
   Genes: k141_16_154
   Rhea 30935, 30936; KEGG R03346; MetaNetX MNXR102027